Tyrosine Biosynthesis (PW327479)

Organism: Alistipes onderdonkii WAL 8169 = DSM 19147
Category: Metabolic
Propagated by homology from PW000806

Description
Tyrosine is one of the amino acid used in protein synthesis. The tyrosine biosynthesis pathways is connected with the chorismate biosynthesis pathway. Chorismate biosynthesis produce the chorismate, which can further be converted to prephenate by T-protein. Combined with cofactor, NAD, prephenate has been further converted to 4-Hydroxyphenylpyruvic acid by T-protein with generated NADH and carbon dioxide. Tyrosine aminotransferase catalyzes 4-Hydroxyphenylpyruvic acid to tyrosine, and also converts glutamic acid to oxoglutaric acid. Tyrosine will be further catalyzed into various molecules such as 2-iminoacetate, p-Cresol, 5'Deoxyadenosine and L-Methionine; or it will be exported from cell via the lysine exporter.